Fatty acid metabolism - Pseudomonas silvicola
KEGG pathway psiv01212
Organism: Pseudomonas silvicola (Prokaryotes > Bacteria > other Gammaproteobacteria > Pseudomonas)
Projected from a reference pathway through KEGG orthologs, so not all of it need apply to this organism.
Only part of this genome's gene assignments is listed here.
Class: Pathway map

Fatty acid biosynthesis, elongation (module M00083, complete in this genome)
(1) Acetyl-[acyl-carrier protein] + Malonyl-[acyl-carrier protein] => Acetoacetyl-[acp]. Reaction R04355.
(2) Acetoacetyl-[acp] => (3R)-3-Hydroxybutanoyl-[acyl-carrier protein]. (3R)-3-Hydroxybutanoyl-[acyl-carrier protein] + NADP+ <=> Acetoacetyl-[acp] + NADPH + H+ (R04533, EC 1.1.1.100). Catalysed by 3-oxoacyl-[acyl-carrier protein] reductase: fabG (LZ023_13300).
(3) (3R)-3-Hydroxybutanoyl-[acyl-carrier protein] => But-2-enoyl-[acyl-carrier protein]. (3R)-3-Hydroxybutanoyl-[acyl-carrier protein] <=> But-2-enoyl-[acyl-carrier protein] + H2O (R04428, EC 4.2.1.59). Catalysed by 3-hydroxyacyl-[acyl-carrier protein] dehydratase / trans-2-decenoyl-[acyl-carrier protein] isomerase: fabA (LZ023_29725); 3-hydroxyacyl-[acyl-carrier-protein] dehydratase: fabZ (LZ023_11755).
(4) But-2-enoyl-[acyl-carrier protein] => Butyryl-[acp]. Butyryl-[acp] + NAD+ <=> But-2-enoyl-[acyl-carrier protein] + NADH + H+ (R04429, EC 1.3.1.9). Catalysed by enoyl-[acyl-carrier protein] reductase I: fabI (LZ023_17540). Alternatively: Butyryl-[acp] + NADP+ <=> But-2-enoyl-[acyl-carrier protein] + NADPH + H+ (R04430, EC 1.3.1.10). Catalysed by enoyl-[acyl-carrier protein] reductase I: fabI.
(5) Butyryl-[acp] + Malonyl-[acyl-carrier protein] => 3-Oxohexanoyl-[acp]. Reaction R04952.
(6) 3-Oxohexanoyl-[acp] => (3R)-3-Hydroxyhexanoyl-[acyl-carrier protein]. (3R)-3-Hydroxyhexanoyl-[acyl-carrier protein] + NADP+ <=> 3-Oxohexanoyl-[acp] + NADPH + H+ (R04953, EC 1.1.1.100). Catalysed by 3-oxoacyl-[acyl-carrier protein] reductase: fabG.
(7) (3R)-3-Hydroxyhexanoyl-[acyl-carrier protein] => trans-Hex-2-enoyl-[acp]. (3R)-3-Hydroxyhexanoyl-[acyl-carrier protein] <=> trans-Hex-2-enoyl-[acp] + H2O (R04954, EC 4.2.1.59). Catalysed by 3-hydroxyacyl-[acyl-carrier protein] dehydratase / trans-2-decenoyl-[acyl-carrier protein] isomerase: fabA; 3-hydroxyacyl-[acyl-carrier-protein] dehydratase: fabZ.
(8) trans-Hex-2-enoyl-[acp] => Hexanoyl-[acp]. Hexanoyl-[acp] + NAD+ <=> trans-Hex-2-enoyl-[acp] + NADH + H+ (R04955, EC 1.3.1.9). Catalysed by enoyl-[acyl-carrier protein] reductase I: fabI. Alternatively: Hexanoyl-[acp] + NADP+ <=> trans-Hex-2-enoyl-[acp] + NADPH + H+ (R04956, EC 1.3.1.10). Catalysed by enoyl-[acyl-carrier protein] reductase I: fabI.
(9) Hexanoyl-[acp] + Malonyl-[acyl-carrier protein] => 3-Oxooctanoyl-[acp]. Reaction R04957.
(10) 3-Oxooctanoyl-[acp] => (3R)-3-Hydroxyoctanoyl-[acyl-carrier protein]. (3R)-3-Hydroxyoctanoyl-[acyl-carrier protein] + NADP+ <=> 3-Oxooctanoyl-[acp] + NADPH + H+ (R04536, EC 1.1.1.100). Catalysed by 3-oxoacyl-[acyl-carrier protein] reductase: fabG.
(11) (3R)-3-Hydroxyoctanoyl-[acyl-carrier protein] => trans-Oct-2-enoyl-[acp]. (3R)-3-Hydroxyoctanoyl-[acyl-carrier protein] <=> trans-Oct-2-enoyl-[acp] + H2O (R04537, EC 4.2.1.59). Catalysed by 3-hydroxyacyl-[acyl-carrier protein] dehydratase / trans-2-decenoyl-[acyl-carrier protein] isomerase: fabA; 3-hydroxyacyl-[acyl-carrier-protein] dehydratase: fabZ.
(12) trans-Oct-2-enoyl-[acp] => Octanoyl-[acp]. Octanoyl-[acp] + NAD+ <=> trans-Oct-2-enoyl-[acp] + NADH + H+ (R04958, EC 1.3.1.9). Catalysed by enoyl-[acyl-carrier protein] reductase I: fabI. Alternatively: Octanoyl-[acp] + NADP+ <=> trans-Oct-2-enoyl-[acp] + NADPH + H+ (R04959, EC 1.3.1.10). Catalysed by enoyl-[acyl-carrier protein] reductase I: fabI.
(13) Octanoyl-[acp] + Malonyl-[acyl-carrier protein] => 3-Oxodecanoyl-[acp]. Reaction R04960.
(14) 3-Oxodecanoyl-[acp] => (3R)-3-Hydroxydecanoyl-[acyl-carrier protein]. (3R)-3-Hydroxydecanoyl-[acyl-carrier protein] + NADP+ <=> 3-Oxodecanoyl-[acp] + NADPH (R04534, EC 1.1.1.100). Catalysed by 3-oxoacyl-[acyl-carrier protein] reductase: fabG.
(15) (3R)-3-Hydroxydecanoyl-[acyl-carrier protein] => trans-Dec-2-enoyl-[acp]. (3R)-3-Hydroxydecanoyl-[acyl-carrier protein] <=> trans-Dec-2-enoyl-[acp] + H2O (R04535, EC 4.2.1.59). Catalysed by 3-hydroxyacyl-[acyl-carrier protein] dehydratase / trans-2-decenoyl-[acyl-carrier protein] isomerase: fabA; 3-hydroxyacyl-[acyl-carrier-protein] dehydratase: fabZ.
(16) trans-Dec-2-enoyl-[acp] => Decanoyl-[acp]. Decanoyl-[acp] + NAD+ <=> trans-Dec-2-enoyl-[acp] + NADH + H+ (R04961, EC 1.3.1.9). Catalysed by enoyl-[acyl-carrier protein] reductase I: fabI. Alternatively: Decanoyl-[acp] + NADP+ <=> trans-Dec-2-enoyl-[acp] + NADPH + H+ (R04962, EC 1.3.1.10). Catalysed by enoyl-[acyl-carrier protein] reductase I: fabI.
(17) Decanoyl-[acp] + Malonyl-[acyl-carrier protein] => 3-Oxododecanoyl-[acp]. Reaction R04963.
(18) 3-Oxododecanoyl-[acp] => (3R)-3-Hydroxydodecanoyl-[acyl-carrier protein]. (3R)-3-Hydroxydodecanoyl-[acyl-carrier protein] + NADP+ <=> 3-Oxododecanoyl-[acp] + NADPH + H+ (R04964, EC 1.1.1.100). Catalysed by 3-oxoacyl-[acyl-carrier protein] reductase: fabG.
(19) (3R)-3-Hydroxydodecanoyl-[acyl-carrier protein] => trans-Dodec-2-enoyl-[acp]. (3R)-3-Hydroxydodecanoyl-[acyl-carrier protein] <=> trans-Dodec-2-enoyl-[acp] + H2O (R04965, EC 4.2.1.59). Catalysed by 3-hydroxyacyl-[acyl-carrier protein] dehydratase / trans-2-decenoyl-[acyl-carrier protein] isomerase: fabA; 3-hydroxyacyl-[acyl-carrier-protein] dehydratase: fabZ.
(20) trans-Dodec-2-enoyl-[acp] => Dodecanoyl-[acyl-carrier protein]. Dodecanoyl-[acyl-carrier protein] + NAD+ <=> trans-Dodec-2-enoyl-[acp] + NADH + H+ (R04724, EC 1.3.1.9). Catalysed by enoyl-[acyl-carrier protein] reductase I: fabI. Alternatively: Dodecanoyl-[acyl-carrier protein] + NADP+ <=> trans-Dodec-2-enoyl-[acp] + NADPH + H+ (R04725, EC 1.3.1.10). Catalysed by enoyl-[acyl-carrier protein] reductase I: fabI.
(21) Dodecanoyl-[acyl-carrier protein] + Malonyl-[acyl-carrier protein] => 3-Oxotetradecanoyl-[acp]. Reaction R04726.
(22) 3-Oxotetradecanoyl-[acp] => (3R)-3-Hydroxytetradecanoyl-[acyl-carrier protein]. (3R)-3-Hydroxytetradecanoyl-[acyl-carrier protein] + NADP+ <=> 3-Oxotetradecanoyl-[acp] + NADPH + H+ (R04566, EC 1.1.1.100). Catalysed by 3-oxoacyl-[acyl-carrier protein] reductase: fabG.
(23) (3R)-3-Hydroxytetradecanoyl-[acyl-carrier protein] => trans-Tetradec-2-enoyl-[acp]. (3R)-3-Hydroxytetradecanoyl-[acyl-carrier protein] <=> trans-Tetradec-2-enoyl-[acp] + H2O (R04568, EC 4.2.1.59). Catalysed by 3-hydroxyacyl-[acyl-carrier protein] dehydratase / trans-2-decenoyl-[acyl-carrier protein] isomerase: fabA; 3-hydroxyacyl-[acyl-carrier-protein] dehydratase: fabZ.
(24) trans-Tetradec-2-enoyl-[acp] => Tetradecanoyl-[acp]. Tetradecanoyl-[acp] + NAD+ <=> trans-Tetradec-2-enoyl-[acp] + NADH + H+ (R04966, EC 1.3.1.9). Catalysed by enoyl-[acyl-carrier protein] reductase I: fabI. Alternatively: Tetradecanoyl-[acp] + NADP+ <=> trans-Tetradec-2-enoyl-[acp] + NADPH + H+ (R04967, EC 1.3.1.10). Catalysed by enoyl-[acyl-carrier protein] reductase I: fabI.
(25) Tetradecanoyl-[acp] + Malonyl-[acyl-carrier protein] => 3-Oxohexadecanoyl-[acp]. Reaction R04968.
(26) 3-Oxohexadecanoyl-[acp] => (3R)-3-Hydroxypalmitoyl-[acyl-carrier protein]. (3R)-3-Hydroxypalmitoyl-[acyl-carrier protein] + NADP+ <=> 3-Oxohexadecanoyl-[acp] + NADPH + H+ (R04543, EC 1.1.1.100). Catalysed by 3-oxoacyl-[acyl-carrier protein] reductase: fabG.
(27) (3R)-3-Hydroxypalmitoyl-[acyl-carrier protein] => trans-Hexadec-2-enoyl-[acp]. (3R)-3-Hydroxypalmitoyl-[acyl-carrier protein] <=> trans-Hexadec-2-enoyl-[acp] + H2O (R04544, EC 4.2.1.59). Catalysed by 3-hydroxyacyl-[acyl-carrier protein] dehydratase / trans-2-decenoyl-[acyl-carrier protein] isomerase: fabA; 3-hydroxyacyl-[acyl-carrier-protein] dehydratase: fabZ.
(28) trans-Hexadec-2-enoyl-[acp] => Hexadecanoyl-[acp]. Hexadecanoyl-[acp] + NAD+ <=> trans-Hexadec-2-enoyl-[acp] + NADH + H+ (R04969, EC 1.3.1.9). Catalysed by enoyl-[acyl-carrier protein] reductase I: fabI. Alternatively: Hexadecanoyl-[acp] + NADP+ <=> trans-Hexadec-2-enoyl-[acp] + NADPH + H+ (R04970, EC 1.3.1.10). Catalysed by enoyl-[acyl-carrier protein] reductase I: fabI.

beta-Oxidation (module M00087, complete in this genome)
(1) Palmitoyl-CoA => trans-Hexadec-2-enoyl-CoA. Palmitoyl-CoA + FAD <=> trans-Hexadec-2-enoyl-CoA + FADH2 (R01279, EC 1.3.8.7). Catalysed by acyl-CoA dehydrogenase: LZ023_20430.
(2) trans-Hexadec-2-enoyl-CoA <=> (S)-3-Hydroxyhexadecanoyl-CoA. (S)-3-Hydroxyhexadecanoyl-CoA <=> trans-Hexadec-2-enoyl-CoA + H2O (R04738, EC 4.2.1.17). Catalysed by enoyl-CoA hydratase: LZ023_24500; 3-hydroxyacyl-CoA dehydrogenase / enoyl-CoA hydratase / 3-hydroxybutyryl-CoA epimerase: LZ023_20365; 3-hydroxyacyl-CoA dehydrogenase / enoyl-CoA hydratase / 3-hydroxybutyryl-CoA epimerase / enoyl-CoA isomerase: fadB (LZ023_15875), fadB (LZ023_20435).
(3) (S)-3-Hydroxyhexadecanoyl-CoA <=> 3-Oxopalmitoyl-CoA. (S)-3-Hydroxyhexadecanoyl-CoA + NAD+ <=> 3-Oxopalmitoyl-CoA + NADH + H+ (R04737, EC 1.1.1.35). Catalysed by 3-hydroxyacyl-CoA dehydrogenase / enoyl-CoA hydratase / 3-hydroxybutyryl-CoA epimerase: LZ023_20365; 3-hydroxyacyl-CoA dehydrogenase / enoyl-CoA hydratase / 3-hydroxybutyryl-CoA epimerase / enoyl-CoA isomerase: fadB.
(4) 3-Oxopalmitoyl-CoA <=> Tetradecanoyl-CoA + Acetyl-CoA. Tetradecanoyl-CoA + Acetyl-CoA <=> CoA + 3-Oxopalmitoyl-CoA (R03991, EC 2.3.1.16). Catalysed by acetyl-CoA acyltransferase: LZ023_20425.
(5) Tetradecanoyl-CoA => trans-Tetradec-2-enoyl-CoA. Tetradecanoyl-CoA + FAD <=> trans-Tetradec-2-enoyl-CoA + FADH2 (R03990, EC 1.3.8.7). Catalysed by acyl-CoA dehydrogenase: LZ023_20430.
(6) trans-Tetradec-2-enoyl-CoA <=> (S)-3-Hydroxytetradecanoyl-CoA. (S)-3-Hydroxytetradecanoyl-CoA <=> trans-Tetradec-2-enoyl-CoA + H2O (R04740, EC 4.2.1.17). Catalysed by enoyl-CoA hydratase: LZ023_24500; 3-hydroxyacyl-CoA dehydrogenase / enoyl-CoA hydratase / 3-hydroxybutyryl-CoA epimerase: LZ023_20365; 3-hydroxyacyl-CoA dehydrogenase / enoyl-CoA hydratase / 3-hydroxybutyryl-CoA epimerase / enoyl-CoA isomerase: fadB.
(7) (S)-3-Hydroxytetradecanoyl-CoA <=> 3-Oxotetradecanoyl-CoA. (S)-3-Hydroxytetradecanoyl-CoA + NAD+ <=> 3-Oxotetradecanoyl-CoA + NADH (R04739, EC 1.1.1.35). Catalysed by 3-hydroxyacyl-CoA dehydrogenase / enoyl-CoA hydratase / 3-hydroxybutyryl-CoA epimerase: LZ023_20365; 3-hydroxyacyl-CoA dehydrogenase / enoyl-CoA hydratase / 3-hydroxybutyryl-CoA epimerase / enoyl-CoA isomerase: fadB.
(8) 3-Oxotetradecanoyl-CoA <=> Lauroyl-CoA + Acetyl-CoA. Lauroyl-CoA + Acetyl-CoA <=> CoA + 3-Oxotetradecanoyl-CoA (R03858, EC 2.3.1.16). Catalysed by acetyl-CoA acyltransferase: LZ023_20425.
(9) Lauroyl-CoA => 2-trans-Dodecenoyl-CoA. Lauroyl-CoA + FAD <=> 2-trans-Dodecenoyl-CoA + FADH2 (R03857, EC 1.3.8.7). Catalysed by acyl-CoA dehydrogenase: LZ023_20430.
(10) 2-trans-Dodecenoyl-CoA <=> (S)-3-Hydroxydodecanoyl-CoA. (S)-3-Hydroxydodecanoyl-CoA <=> 2-trans-Dodecenoyl-CoA + H2O (R04170, EC 4.2.1.17). Catalysed by enoyl-CoA hydratase: LZ023_24500; 3-hydroxyacyl-CoA dehydrogenase / enoyl-CoA hydratase / 3-hydroxybutyryl-CoA epimerase: LZ023_20365; 3-hydroxyacyl-CoA dehydrogenase / enoyl-CoA hydratase / 3-hydroxybutyryl-CoA epimerase / enoyl-CoA isomerase: fadB.
(11) (S)-3-Hydroxydodecanoyl-CoA <=> 3-Oxododecanoyl-CoA. (S)-3-Hydroxydodecanoyl-CoA + NAD+ <=> 3-Oxododecanoyl-CoA + NADH + H+ (R04741, EC 1.1.1.35). Catalysed by 3-hydroxyacyl-CoA dehydrogenase / enoyl-CoA hydratase / 3-hydroxybutyryl-CoA epimerase: LZ023_20365; 3-hydroxyacyl-CoA dehydrogenase / enoyl-CoA hydratase / 3-hydroxybutyryl-CoA epimerase / enoyl-CoA isomerase: fadB.
(12) 3-Oxododecanoyl-CoA <=> Decanoyl-CoA + Acetyl-CoA. Decanoyl-CoA + Acetyl-CoA <=> CoA + 3-Oxododecanoyl-CoA (R04742, EC 2.3.1.16). Catalysed by acetyl-CoA acyltransferase: LZ023_20425.
(13) Decanoyl-CoA => trans-Dec-2-enoyl-CoA. Decanoyl-CoA + FAD <=> trans-Dec-2-enoyl-CoA + FADH2 (R04754, EC 1.3.8.7). Catalysed by acyl-CoA dehydrogenase: LZ023_20430.
(14) trans-Dec-2-enoyl-CoA <=> (S)-Hydroxydecanoyl-CoA. (S)-Hydroxydecanoyl-CoA <=> trans-Dec-2-enoyl-CoA + H2O (R04744, EC 4.2.1.17). Catalysed by enoyl-CoA hydratase: LZ023_24500; 3-hydroxyacyl-CoA dehydrogenase / enoyl-CoA hydratase / 3-hydroxybutyryl-CoA epimerase: LZ023_20365; 3-hydroxyacyl-CoA dehydrogenase / enoyl-CoA hydratase / 3-hydroxybutyryl-CoA epimerase / enoyl-CoA isomerase: fadB.
(15) (S)-Hydroxydecanoyl-CoA <=> 3-Oxodecanoyl-CoA. Reaction R04743.
(16) 3-Oxodecanoyl-CoA <=> Octanoyl-CoA + Acetyl-CoA. Octanoyl-CoA + Acetyl-CoA <=> CoA + 3-Oxodecanoyl-CoA (R03778, EC 2.3.1.16). Catalysed by acetyl-CoA acyltransferase: LZ023_20425.
(17) Octanoyl-CoA => trans-Oct-2-enoyl-CoA. Octanoyl-CoA + FAD <=> trans-Oct-2-enoyl-CoA + FADH2 (R03777, EC 1.3.8.7). Catalysed by acyl-CoA dehydrogenase: LZ023_20430.
(18) trans-Oct-2-enoyl-CoA <=> (S)-3-Hydroxyoctanoyl-CoA. (S)-3-Hydroxyoctanoyl-CoA <=> trans-Oct-2-enoyl-CoA + H2O (R04746, EC 4.2.1.17). Catalysed by enoyl-CoA hydratase: LZ023_24500; 3-hydroxyacyl-CoA dehydrogenase / enoyl-CoA hydratase / 3-hydroxybutyryl-CoA epimerase: LZ023_20365; 3-hydroxyacyl-CoA dehydrogenase / enoyl-CoA hydratase / 3-hydroxybutyryl-CoA epimerase / enoyl-CoA isomerase: fadB.
(19) (S)-3-Hydroxyoctanoyl-CoA <=> 3-Oxooctanoyl-CoA. (S)-3-Hydroxyoctanoyl-CoA + NAD+ <=> 3-Oxooctanoyl-CoA + NADH + H+ (R04745, EC 1.1.1.35). Catalysed by 3-hydroxyacyl-CoA dehydrogenase / enoyl-CoA hydratase / 3-hydroxybutyryl-CoA epimerase: LZ023_20365; 3-hydroxyacyl-CoA dehydrogenase / enoyl-CoA hydratase / 3-hydroxybutyryl-CoA epimerase / enoyl-CoA isomerase: fadB.
(20) 3-Oxooctanoyl-CoA <=> Hexanoyl-CoA + Acetyl-CoA. Hexanoyl-CoA + Acetyl-CoA <=> CoA + 3-Oxooctanoyl-CoA (R04747, EC 2.3.1.16). Catalysed by acetyl-CoA acyltransferase: LZ023_20425.
(21) Hexanoyl-CoA => trans-Hex-2-enoyl-CoA. Hexanoyl-CoA + FAD <=> trans-Hex-2-enoyl-CoA + FADH2 (R04751, EC 1.3.8.1, 1.3.8.7). Catalysed by butyryl-CoA dehydrogenase: LZ023_19120; acyl-CoA dehydrogenase: LZ023_20430.
(22) trans-Hex-2-enoyl-CoA <=> (S)-Hydroxyhexanoyl-CoA. (S)-Hydroxyhexanoyl-CoA <=> trans-Hex-2-enoyl-CoA + H2O (R04749, EC 4.2.1.17). Catalysed by enoyl-CoA hydratase: LZ023_24500; 3-hydroxyacyl-CoA dehydrogenase / enoyl-CoA hydratase / 3-hydroxybutyryl-CoA epimerase: LZ023_20365; 3-hydroxyacyl-CoA dehydrogenase / enoyl-CoA hydratase / 3-hydroxybutyryl-CoA epimerase / enoyl-CoA isomerase: fadB.
(23) (S)-Hydroxyhexanoyl-CoA <=> 3-Oxohexanoyl-CoA. (S)-Hydroxyhexanoyl-CoA + NAD+ <=> 3-Oxohexanoyl-CoA + NADH + H+ (R04748, EC 1.1.1.35). Catalysed by 3-hydroxyacyl-CoA dehydrogenase / enoyl-CoA hydratase / 3-hydroxybutyryl-CoA epimerase: LZ023_20365; 3-hydroxyacyl-CoA dehydrogenase / enoyl-CoA hydratase / 3-hydroxybutyryl-CoA epimerase / enoyl-CoA isomerase: fadB.
(24) 3-Oxohexanoyl-CoA <=> Butanoyl-CoA + Acetyl-CoA. Acetyl-CoA + Butanoyl-CoA <=> CoA + 3-Oxohexanoyl-CoA (R01177, EC 2.3.1.16). Catalysed by acetyl-CoA acyltransferase: LZ023_20425.
(25) Butanoyl-CoA <=> Crotonoyl-CoA. Butanoyl-CoA + FAD <=> FADH2 + Crotonoyl-CoA (R01175, EC 1.3.8.1, 1.3.8.7). Catalysed by butyryl-CoA dehydrogenase: LZ023_19120; acyl-CoA dehydrogenase: LZ023_20430.
(26) Crotonoyl-CoA <=> (S)-3-Hydroxybutanoyl-CoA. (S)-3-Hydroxybutanoyl-CoA <=> Crotonoyl-CoA + H2O (R03026, EC 4.2.1.17). Catalysed by enoyl-CoA hydratase: LZ023_24500; 3-hydroxyacyl-CoA dehydrogenase / enoyl-CoA hydratase / 3-hydroxybutyryl-CoA epimerase: LZ023_20365; 3-hydroxyacyl-CoA dehydrogenase / enoyl-CoA hydratase / 3-hydroxybutyryl-CoA epimerase / enoyl-CoA isomerase: fadB.
(27) (S)-3-Hydroxybutanoyl-CoA <=> Acetoacetyl-CoA. (S)-3-Hydroxybutanoyl-CoA + NAD+ <=> Acetoacetyl-CoA + NADH + H+ (R01975, EC 1.1.1.35). Catalysed by 3-hydroxyacyl-CoA dehydrogenase / enoyl-CoA hydratase / 3-hydroxybutyryl-CoA epimerase: LZ023_20365; 3-hydroxyacyl-CoA dehydrogenase / enoyl-CoA hydratase / 3-hydroxybutyryl-CoA epimerase / enoyl-CoA isomerase: fadB.
(28) Acetoacetyl-CoA <=> Acetyl-CoA. 2 Acetyl-CoA <=> CoA + Acetoacetyl-CoA (R00238, EC 2.3.1.16). Catalysed by acetyl-CoA acyltransferase: LZ023_20425.

Further reactions
* Acetyl-CoA => Malonyl-CoA. ATP + Acetyl-CoA + HCO3- <=> ADP + Orthophosphate + Malonyl-CoA (R00742, EC 6.4.1.2). Catalysed by acetyl-CoA carboxylase, biotin carboxylase subunit: accC (LZ023_01005), accC (LZ023_18470); acetyl-CoA carboxylase carboxyl transferase subunit beta: accD (LZ023_30675).
* Malonyl-CoA => Malonyl-[acyl-carrier protein]. Malonyl-CoA + Acyl-carrier protein <=> CoA + Malonyl-[acyl-carrier protein] (R01626, EC 2.3.1.39). Catalysed by [acyl-carrier-protein] S-malonyltransferase: fabD (LZ023_13295).
* Hexadecanoic acid => Palmitoyl-CoA. ATP + Hexadecanoic acid + CoA <=> AMP + Palmitoyl-CoA + Diphosphate (R01280, EC 6.2.1.3). Catalysed by long-chain-fatty-acid---CoA ligase: LZ023_29660, fadD1 (LZ023_32085), fadD2 (LZ023_32090), fadD2 (LZ023_32095).
* 3-Oxostearoyl-[acp] => (3R)-3-Hydroxyoctadecanoyl-[acyl-carrier protein]. 3-Oxostearoyl-[acp] + NADPH + H+ <=> (3R)-3-Hydroxyoctadecanoyl-[acyl-carrier protein] + NADP+ (R07763, EC 1.1.1.100). Catalysed by 3-oxoacyl-[acyl-carrier protein] reductase: fabG.
* (3R)-3-Hydroxyoctadecanoyl-[acyl-carrier protein] => (2E)-Octadecenoyl-[acp]. (3R)-3-Hydroxyoctadecanoyl-[acyl-carrier protein] <=> (2E)-Octadecenoyl-[acp] + H2O (R07764, EC 2.3.1.-, 4.2.1.-). Catalysed by 3-hydroxyacyl-[acyl-carrier-protein] dehydratase: fabZ.
* (2E)-Octadecenoyl-[acp] => Octadecanoyl-[acyl-carrier protein]. (2E)-Octadecenoyl-[acp] + NADH + H+ <=> Octadecanoyl-[acyl-carrier protein] + NAD+ (R07765, EC 1.3.1.9). Catalysed by enoyl-[acyl-carrier protein] reductase I: fabI.

Modules complete in this genome
* beta-Oxidation, acyl-CoA synthesis (M00086)
* Fatty acid biosynthesis, elongation (M00083)
* beta-Oxidation (M00087)
